585530.3 (emmamglass/ProbioticsAndWomensHealth): Riboflavin metabolism
Organism: Brevibacterium mcbrellneri ATCC 49030
10 reactions and 11 genes.
The model file names no subsystems; reactions are grouped by the subsystem or pathway that their identifiers have in BiGG, VMH, KEGG or MetaCyc, so a group may be only a fragment of its pathway.
The model names genes by KEGG entries, such as erm:EYR00_04730. These are probably homologs, not this organism's own genes.

- 5-Amino-6--5-phosphoribitylaminouracil + H2O -> Phosphate + 4--1-D-Ribitylamino-5-aminouracil in the cytosol. 5-amino-6-(5-phosphoribitylamino)uracil phosphatase (EC 3.1.3.-, 3.1.3.104), encoded by erm:EYR00_04730 or bri:FDF13_01960.
- 3-4-dihydroxy-2-butanone4-phosphate + 4--1-D-Ribitylamino-5-aminouracil -> 6-7-Dimethyl-8--1-D-ribityllumazine + 2 H2O + Phosphate + H+ in the cytosol. 5-amino-6-(D-ribitylamino)uracil butanedionetransferase (EC 2.5.1.78), encoded by blin:BLSMQ_3500.
- H+ + 2 6-7-Dimethyl-8--1-D-ribityllumazine -> Riboflavin + 4--1-D-Ribitylamino-5-aminouracil in the cytosol. 6,7-Dimethyl-8-(1-D-ribityl)lumazine:6,7-dimethyl-8-(1-D-ribityl) (EC 2.5.1.9), encoded by bly:A2T55_16040.
- ATP + Riboflavin <-> ADP + FMN in the cytosol. ATP:riboflavin 5'-phosphotransferase (EC 2.7.1.26), encoded by sbr:SY1_23010 or bri:FDF13_13505.
- FMN + H2O -> Riboflavin + Phosphate + H+ in the cytosol. Fmn Hydrolase (EC 3.1.3.-, 3.1.3.102, 3.1.3.2), encoded by erm:EYR00_04730 or hyh:D3Y59_01045.
- ATP + FMN -> PPi + FAD in the cytosol. ATP:FMN adenylyltransferase (EC 2.7.7.2), encoded by sbr:SY1_23010 or bri:FDF13_13505.
- D-Ribulose5-phosphate -> Formate + H+ + 3-4-dihydroxy-2-butanone4-phosphate in the cytosol. 3,4-Dihydroxy-2-butanone 4-phosphate synthase (EC 4.1.99.12), encoded by gcr:GcLGCM259_1735.
- 3 H2O + GTP -> 2,5-Diamino-6-(5'-phosphoribosylamino)-4-pyrimidineone + PPi + Formate + 3 H+ in the cytosol. GTP 7,8-8,9-dihydrolase (diphosphate-forming) (EC 3.5.4.25), encoded by gcr:GcLGCM259_1735 or arn:CGK93_10245.
- H2O + H+ + 2,5-Diamino-6-(5'-phosphoribosylamino)-4-pyrimidineone -> NH3 + 5-Amino-6--5-phosphoribosylaminouracil in the cytosol. 2,5-Diamino-6-hydroxy-4-(5-phosphoribosylamino)-pyrimidine 2-aminohydrolase (EC 3.5.4.26), encoded by bly:A2T55_16035.
- NADP + 5-Amino-6--5-phosphoribitylaminouracil <-> 5-Amino-6--5-phosphoribosylaminouracil + NADPH + H+ in the cytosol. 5-Amino-6-(5-Phosphoribitylamino)Uracil:Nadp+ 1'-Oxidoreductase (EC 1.1.1.193), encoded by sco:SCO6058 or bly:A2T55_16035.